Cardiolipin Biosynthesis CL(i-12:0/i-22:0/i-14:0/i-13:0) (SMP0054444, PW055352)

Organism: Homo sapiens
Category: Disease

Description:
Cardiolipin (CL) is an important component of the inner mitochondrial membrane where it constitutes about 20% of the total lipid composition. It is essential for the optimal function of numerous enzymes that are involved in mitochondrial energy metabolism. (Wikipedia) Cardiolipin biosynthesis occurs mainly in the mitochondria, but there also exists an alternative synthesis route for CDP-diacylglycerol that takes place in the endoplasmic reticulum. This second route may supplement this pathway. All membrane-localized enzymes are coloured dark green in the image. First, dihydroxyacetone phosphate (or glycerone phosphate) from glycolysis is used by the cytosolic enzyme glycerol-3-phosphate dehydrogenase [NAD(+)] to synthesize sn-glycerol 3-phosphate. Second, the mitochondrial outer membrane enzyme glycerol-3-phosphate acyltransferase esterifies an acyl-group to the sn-1 position of sn-glycerol 3-phosphate to form 1-acyl-sn-glycerol 3-phosphate (lysophosphatidic acid or LPA). Third, the enzyme 1-acyl-sn-glycerol-3-phosphate acyltransferase converts LPA into phosphatidic acid (PA or 1,2-diacyl-sn-glycerol 3-phosphate) by esterifying an acyl-group to the sn-2 position of the glycerol backbone. PA is then transferred to the inner mitochondrial membrane to continue cardiolipin synthesis. Fourth, magnesium-dependent phosphatidate cytidylyltransferase catalyzes the conversion of PA into CDP-diacylglycerol. Fifth, CDP-diacylglycerol--glycerol-3-phosphate 3-phosphatidyltransferase synthesizes phosphatidylglycerophosphate (PGP). Sixth, phosphatidylglycerophosphatase and protein-tyrosine phosphatase dephosphorylates PGP to form phosphatidylglycerol (PG). Last, cardiolipin synthase catalyzes the synthesis of cardiolipin by transferring a phosphatidyl group from a second CDP-diacylglycerol to PG. It requires a divalent metal cation cofactor. Newly synthesized cardiolipins undergo remodeling, a process carried out by the enzyme tafazzin. A mutated tafazzin gene disrupts this post-synthetic remodeling and causes Barth syndrome (BTHS), an X-linked human disease (PMID: 16973164). BTHS patients seem to lack acyl specificity and consequently, many potential cardiolipin species can exist (PMID: 16226238).

Steps:
1. NADH + Dihydroxyacetone phosphate + Hydrogen Ion => NAD + Glycerol 3-phosphate; catalyst: Glycerol-3-phosphate dehydrogenase [NAD(+)], cytoplasmic (GPD1)
2. Isododecanoyl-CoA + Glycerol 3-phosphate => Coenzyme A + LPA(i-12:0/0:0); catalyst: Glycerol-3-phosphate acyltransferase 1, mitochondrial (GPAM)
3. LPA(i-12:0/0:0) + Isodocosanoyl-CoA => Coenzyme A + PA(i-12:0/i-22:0); catalyst: 1-acyl-sn-glycerol-3-phosphate acyltransferase epsilon (AGPAT5)
4. PA(i-12:0/i-22:0) + Cytidine triphosphate => CDP-DG(i-12:0/i-22:0) + Pyrophosphate; catalyst: Phosphatidate cytidylyltransferase 2 (CDS2); EC 2.7.7.41
5. CDP-DG(i-12:0/i-22:0) + Glycerol 3-phosphate => Cytidine monophosphate + PGP(i-12:0/i-22:0); catalyst: CDP-diacylglycerol--glycerol-3-phosphate 3-phosphatidyltransferase, mitochondrial (PGS1); EC 2.7.8.5
6. Water + PGP(i-12:0/i-22:0) => PG(i-12:0/i-22:0) + Phosphate; catalyst: Phosphatidylglycerophosphatase and protein-tyrosine phosphatase 1 (PTPMT1)
7. PG(i-12:0/i-22:0) + CDP-DG(i-14:0/i-13:0) => Cytidine monophosphate + CL(i-12:0/i-22:0/i-14:0/i-13:0); catalyst: Cardiolipin synthase (CRLS1)

Linked pathways:
Glycolysis via Dihydroxyacetone phosphate

Proteins:
Phosphatidate cytidylyltransferase 2 (CDS2, O95674); Cardiolipin synthase (CRLS1, Q9UJA2); CDP-diacylglycerol--glycerol-3-phosphate 3-phosphatidyltransferase, mitochondrial (PGS1, Q32NB8); Glycerol-3-phosphate acyltransferase 1, mitochondrial (GPAM, Q9HCL2); Glycerol-3-phosphate dehydrogenase [NAD(+)], cytoplasmic (GPD1, P21695); Phosphatidylglycerophosphatase and protein-tyrosine phosphatase 1 (PTPMT1, Q8WUK0); 1-acyl-sn-glycerol-3-phosphate acyltransferase epsilon (AGPAT5, Q9NUQ2)

Metabolites:
CDP-DG(i-12:0/i-22:0); CDP-DG(i-14:0/i-13:0); CL(i-12:0/i-22:0/i-14:0/i-13:0); Coenzyme A; Cytidine monophosphate; Cytidine triphosphate; Dihydroxyacetone phosphate; Glycerol 3-phosphate; Hydrogen Ion; Isodocosanoyl-CoA; Isododecanoyl-CoA; LPA(i-12:0/0:0); NAD; NADH; PA(i-12:0/i-22:0); PG(i-12:0/i-22:0); PGP(i-12:0/i-22:0); Phosphate; Pyrophosphate; Water

References:
PMID 16678169, PMID 21173190, PMID 22409430, PMID 18238778, PMID 16460752, PMID 24549054, PMID 7772607, PMID 14702039, PMID 17974005